Lysine biosynthesis in an organism or community that the file does not name
Subsystem of Aliivibrio_sp_A17_bc61_testmultiplegenomes (TheMEMOLab/SalmonMicrobialGenomeAtlas_SMGA), a genome-scale metabolic model of an organism or community that the file does not name. It holds 12 reactions and 9 genes.
The model file names no subsystems; reactions are grouped by the subsystem or pathway that their identifiers have in BiGG, VMH, KEGG or MetaCyc, so a group may be only a fragment of its pathway.

- l2a6o -> H2O + H+ + 2,3,4,5-Tetrahydrodipicolinate in the cytosol. R04336 (EC 3.5.99.-), encoded by unknown gene.
- NADP+ + 2,3,4,5-Tetrahydrodipicolinate <-> H+ + NADPH + 2,3-Dihydrodipicolinate in the cytosol. 2 3 4 5 Tetrahydrodipicolinate NADP plus oxidoreductase (EC 1.3.1.26), encoded by Aliivibrio_sp._A17_bc61__testmultiplegenomes.RAST.CDS.96.
- H2O + NAD+ + 2,3,4,5-Tetrahydrodipicolinate <-> H+ + NADH + 2,3-Dihydrodipicolinate in the cytosol. 2 3 4 5 tetrahydrodipicolinate NAD plus 4 oxidoreductase (EC 1.17.1.8), encoded by Aliivibrio_sp._A17_bc61__testmultiplegenomes.RAST.CDS.96.
- H2O + NADP+ + 2,3,4,5-Tetrahydrodipicolinate <-> H+ + NADPH + 2,3-Dihydrodipicolinate in the cytosol. 2 3 4 5 tetrahydrodipicolinate NADP plus 4 oxidoreductase, encoded by Aliivibrio_sp._A17_bc61__testmultiplegenomes.RAST.CDS.96.
- Pyruvate + L-Aspartate 4-semialdehyde <-> H2O + H+ + 2,3-Dihydrodipicolinate in the cytosol. L aspartate 4 semialdehyde hydro lyase adding pyruvate and cyclizing 2S 4S 4 hydroxy 2 3 4 5 tetrahydrodipicolinate forming (EC 4.3.3.7), encoded by Aliivibrio_sp._A17_bc61__testmultiplegenomes.RAST.CDS.1693.
- H2O + Succinyl-CoA + 2,3,4,5-Tetrahydrodipicolinate -> CoA + N-Succinyl-2-L-amino-6-oxoheptanedioate in the cytosol. Succinyl CoA 2 3 4 5 tetrahydropyridine 2 6 dicarboxylate N succinyltransferase (EC 2.3.1.117), encoded by Aliivibrio_sp._A17_bc61__testmultiplegenomes.RAST.CDS.205 or Aliivibrio_sp._A17_bc61__testmultiplegenomes.RAST.CDS.204.
- L-Glutamate + N-Succinyl-2-L-amino-6-oxoheptanedioate -> 2-Oxoglutarate + N-Succinyl-LL-2,6-diaminoheptanedioate in the cytosol. N Succinyl L 2 6 diaminoheptanedioate 2 oxoglutarate amino transferase (EC 2.6.1.17), encoded by unknown gene.
- H2O + N-Succinyl-LL-2,6-diaminoheptanedioate <-> Succinate + LL-2,6-Diaminoheptanedioate in the cytosol. N Succinyl LL 2 6 diaminoheptanedioate amidohydrolase (EC 3.5.1.18), encoded by Aliivibrio_sp._A17_bc61__testmultiplegenomes.RAST.CDS.1689.
- LL-2,6-Diaminoheptanedioate <-> 26dap_M in the cytosol. LL 2 6 Diaminoheptanedioate 2 epimerase (EC 5.1.1.7), encoded by Aliivibrio_sp._A17_bc61__testmultiplegenomes.RAST.CDS.2236.
- H+ + 26dap_M -> CO2 + L-Lysine in the cytosol. meso 2 6 diaminoheptanedioate carboxy lyase L lysine forming (EC 4.1.1.20), encoded by Aliivibrio_sp._A17_bc61__testmultiplegenomes.RAST.CDS.2237.
- ATP + 26dap_M + UDP-N-acetylmuramoyl-L-alanyl-D-glutamate -> H+ + ADP + Phosphate + UDP-N-acetylmuramoyl-L-alanyl-D-gamma-glutamyl-meso-2,6-diaminopimelate in the cytosol. UDP N acetylmuramoyl L alanyl D glutamate L meso 2 6 diaminoheptanedioate gamma ligase ADP forming (EC 6.3.2.13), encoded by Aliivibrio_sp._A17_bc61__testmultiplegenomes.RAST.CDS.1960.
- ATP + D-Alanyl-D-alanine + UDP-N-acetylmuramoyl-L-alanyl-D-gamma-glutamyl-meso-2,6-diaminopimelate -> H+ + ADP + Phosphate + UDP-N-acetylmuramoyl-L-alanyl-D-glutamyl-meso-2,6-diaminopimeloyl-D-alanyl-D-alanine in the cytosol. UDP N acetylmuramoyl L alanyl D glutamyl meso 2 6 diaminoheptanedioate D alanyl D alanine ligaseADP forming (EC 6.3.2.10, 6.3.2.15), encoded by Aliivibrio_sp._A17_bc61__testmultiplegenomes.RAST.CDS.1959.